AGORA2 Acinetobacter baumannii AB 515 8: Pentose phosphate pathway
Organism: Acinetobacter baumannii AB 515 8
16 reactions and 14 genes.

1. Deoxyribokinase (DRBK), EC 2.7.1.15
   ATP + 2-deoxy-D-ribose => 2-deoxy-D-ribose 5-phosphate(2-) + ADP + proton  (cytosol)
   Genes: B761_RS0107165

2. Sedoheptulose 1,7-bisphosphate D-glyceraldehyde-3-phosphate-lyase (FBA3), EC 4.1.2.13
   Sedoheptulose 1,7-bisphosphate <=> Dihydroxyacetone phosphate + D-Erythrose 4-phosphate  (cytosol)
   Genes: B761_RS0116755

3. Transaldolase (TALA), EC 2.2.1.2
   Glyceraldehyde 3-phosphate + Sedoheptulose 7-phosphate <=> D-Erythrose 4-phosphate + D-Fructose 6-phosphate  (cytosol)
   Genes: 1221265.3.696_41.peg

4. Transketolase (TKT2), EC 2.2.1.1
   D-Erythrose 4-phosphate + D-xylulose 5-phosphate(2-) <=> D-Fructose 6-phosphate + Glyceraldehyde 3-phosphate  (cytosol)
   Genes: 1221265.3.1252_43.peg or 1221265.3.1253_44.peg or 1221265.3.3137_42.peg

5. 2-dehydro-3-deoxy-D-gluconate-6-phosphate (EDA_R), EC 4.1.2.14
   2-Dehydro-3-deoxy-D-gluconate 6-phosphate <=> Glyceraldehyde 3-phosphate + Pyruvate  (cytosol)
   Genes: 1221265.3.2062_1.peg

6. Transketolase (TKT1), EC 2.2.1.1
   alpha-D-Ribose 5-phosphate + D-xylulose 5-phosphate(2-) <=> Glyceraldehyde 3-phosphate + Sedoheptulose 7-phosphate  (cytosol)
   Genes: 1221265.3.1252_43.peg or 1221265.3.1253_44.peg or 1221265.3.3137_42.peg

7. Glucose dehydrogenase (ubiquinone-8 as acceptor), periplasmatic (GLCDepp)
   D-glucose [periplasm] + Water [periplasm] + Ubiquinone-8 [cytosol] => D-gluconate [periplasm] + proton [periplasm] + Ubiquinol-8 [cytosol]

8. gluconokinase (GNK), EC 2.7.1.12
   ATP + D-gluconate => 6-Phospho-D-gluconate + ADP + proton  (cytosol)
   Genes: B761_RS0111040

9. 6-phosphogluconate dehydratase (EDD), EC 4.2.1.12
   6-Phospho-D-gluconate => 2-Dehydro-3-deoxy-D-gluconate 6-phosphate + Water  (cytosol)
   Genes: 1221265.3.2063_2.peg

10. beta-D-Glucose:quinone 1-oxoreductase (menaquinone) (GNOXmq)
   beta D-glucose + Menaquinone 8 <=> Gluconolactone + Menaquinol 8  (cytosol)
   Genes: 1221265.3.1768_17.peg

11. beta-D-Glucose:quinone 1-oxoreductase (ubiquinone), irreversible (GNOXuqi)
   beta D-glucose + Ubiquinone-8 => Gluconolactone + Ubiquinol-8  (cytosol)
   Genes: 1221265.3.1768_17.peg

12. Phosphopentomutase (PPM), EC 5.4.2.-, 5.4.2.2, 5.4.2.7
   alpha-D-Ribose 1-phosphate <=> alpha-D-Ribose 5-phosphate  (cytosol)

13. Phosphoribosylpyrophosphate Synthetase (PRPPS), EC 2.7.6.1
   ATP + alpha-D-Ribose 5-phosphate <=> AMP + proton + 5-Phospho-alpha-D-ribose 1-diphosphate  (cytosol)
   Genes: B761_RS0101125 or B761_RS0100220

14. Ribose-5-Phosphate Isomerase (RPI), EC 5.3.1.6
   alpha-D-Ribose 5-phosphate <=> D-ribulose 5-phosphate(2-)  (cytosol)
   Genes: 1221265.3.1327_39.peg

15. Ribulose 5-Phosphate 3-Epimerase (RPE), EC 5.1.3.1
   D-ribulose 5-phosphate(2-) <=> D-xylulose 5-phosphate(2-)  (cytosol)
   Genes: B761_RS0108310

16. Ribokinase (RBK), EC 2.7.1.15
   ATP + D-ribose => ADP + proton + alpha-D-Ribose 5-phosphate  (cytosol)
   Genes: B761_RS0107165

Genes: B761_RS0107165, 1221265.3.2062_1.peg, 1221265.3.2063_2.peg, B761_RS0116755, B761_RS0111040, 1221265.3.1768_17.peg, B761_RS0101125, B761_RS0100220, B761_RS0108310, 1221265.3.1327_39.peg, 1221265.3.696_41.peg, 1221265.3.1252_43.peg, 1221265.3.1253_44.peg, 1221265.3.3137_42.peg